One subsystem of AGORA 1.03 Veillonella sp. 3_1_44, a genome-scale metabolic model of Veillonella sp. 3_1_44: 13 reactions and 12 genes.

reaction | equation | compartment | EC | gene rule | PMID
aspartate kinase, irreversible | L-aspartate(1-) + ATP → 4-Phospho-L-aspartate + ADP | cytosol | - | 457416.3.peg.1144 or 457416.3.peg.514 | -
aspartate-semialdehyde dehydrogenase | L-Aspartate 4-semialdehyde + NADP+ + phosphate ⇌ 4-Phospho-L-aspartate + H+ + NADPH | cytosol | 1.2.1.11 | 457416.3.peg.319 | -
glycine-cleavage complex | Dihydrolipolprotein + NAD+ → H+ + Lipoylprotein + NADH | cytosol | 1.8.1.4 | 457416.3.peg.1737 | -
Glycine Hydroxymethyltransferase, Reversible | L-serine + 5,6,7,8-Tetrahydrofolate ⇌ Glycine + H2O + 5,10-Methylenetetrahydrofolate | cytosol | 2.1.2.1 | 457416.3.peg.481 | -
homoserine dehydrogenase (NADH) | L-homoserine + NAD+ ⇌ L-Aspartate 4-semialdehyde + H+ + NADH | cytosol | - | 457416.3.peg.289 | -
homoserine dehydrogenase (NADPH) | L-homoserine + NADP+ ⇌ L-Aspartate 4-semialdehyde + H+ + NADPH | cytosol | 1.1.1.3 | 457416.3.peg.289 | -
homoserine kinase | ATP + L-homoserine → ADP + H+ + O-phosphonato-L-homoserine(2-) | cytosol | 2.7.1.39 | 457416.3.peg.1102 or 457416.3.peg.290 | -
Threonine Synthase | H2O + O-phosphonato-L-homoserine(2-) → phosphate + L-threonine | cytosol | 4.2.3.1 | 457416.3.peg.676 | -
L-threonine dehydrogenase | NAD+ + L-threonine → L-2-amino-3-oxobutanoic acid + H+ + NADH | cytosol | 1.1.1.103 | - | -
L-2-amino-3-oxobutanoate decarboxylation (spontaneous) | L-2-amino-3-oxobutanoic acid + H+ → ammonioacetone + CO2 | cytosol | 1.1.1.381 | - | -
aminopropanol dehydrogenase | ammonioacetone + H+ + NADH → 1-Aminopropan-2-ol + NAD+ | cytosol | - | - | -
L-Threonine Deaminase | L-threonine → 2-Oxobutanoate + Ammonium | cytosol | 4.3.1.19 | 457416.3.peg.1207 | -
3-Phospho-D-glycerateNAD+ 2-oxidoreductase | 3-Phospho-D-glycerate + NAD+ ⇌ 3-phosphonatooxypyruvate(3-) + H+ + NADH | cytosol | - | 457416.3.peg.1467 or 457416.3.peg.672 | -

Subsystem: Glycine, serine, alanine, and threonine metabolism